filtered-Reactions.tbl (DriesClose/Validation-PaRMMoSaHN): photorespiration II
Organism: an organism or community that the file does not name
4 reactions and 3 genes.

1. ATP:(R)-glycerate 2-phosphotransferase, EC 2.7.1.31
   ATP + Glycerate => H+ + ADP + 2-Phospho-D-glycerate  (cytosol)
   Genes: EABAIN_04605
   KEGG R08572; MetaNetX MNXR100329

2. L-Serine:glyoxylate aminotransferase, EC 2.6.1.45
   Glyoxalate + L-Serine <=> Glycine + Hydroxypyruvate  (cytosol)
   Genes: EABAIN_02415
   KEGG R00588; MetaNetX MNXR104361

3. 5,10-Methylenetetrahydrofolate:glycine hydroxymethyltransferase, EC 2.1.2.1
   H2O + Glycine + 5-10-Methylenetetrahydrofolate <=> L-Serine + Tetrahydrofolate  (cytosol)
   Genes: EABAIN_03080
   KEGG R00945; MetaNetX MNXR100142

4. 5,10-methylenetetrahydromethanopterin:glycine hydroxymethyltransferase, EC 2.1.2.1
   L-Serine + H4MPT => H2O + Glycine + 5,10-Methylenetetrahydromethanopterin  (cytosol)
   Genes: EABAIN_03080 Closed in the default model.